Thiamine metabolism in Enterocloster bolteae
Subsystem of 208479.0 (lanl/friendlyNets), a genome-scale metabolic model of Enterocloster bolteae. It holds 7 reactions and 5 genes.
The model file names no subsystems; reactions are grouped by the subsystem or pathway that their identifiers have in BiGG, VMH, KEGG or MetaCyc, so a group may be only a fragment of its pathway.

reaction | equation | compartment | EC | gene rule | PMID
ATP:4-amino-5-hydroxymethyl-2-methylpyrimidine 5-phosphotransferase | Toxopyrimidine + ATP => 4-Amino-5-phosphomethyl-2-methylpyrimidine + ADP + H+ | cytosol | 2.7.1.49 | UOX68242.1 | -
ATP:4-amino-2-methyl-5-phosphomethylpyrimidine phosphotransferase | ATP + H+ + 4-Amino-5-phosphomethyl-2-methylpyrimidine => ADP + 4-Amino-2-methyl-5-diphosphomethylpyrimidine | cytosol | 2.7.4.7 | UOX68242.1 | -
2-methyl-4-amino-5-hydroxymethylpyrimidine-diphosphate:4-methyl-5-(2-phosphoethyl)-thiazole 2-methyl-4-aminopyridine-5-methenyltransferase | 4-Methyl-5--2-phosphoethyl-thiazole + 4-Amino-2-methyl-5-diphosphomethylpyrimidine => Thiamine phosphate + PPi | cytosol | 2.5.1.3 | UOX69063.1 | -
thiamine-phosphate diphosphorylase | 2-(2-Carboxy-4-methylthiazol-5-yl)ethyl phosphate + 2 H+ + 4-Amino-2-methyl-5-diphosphomethylpyrimidine => CO2 + PPi + Thiamine phosphate | cytosol | 2.5.1.3 | UOX69063.1 | -
ATP:thiamine diphosphotransferase | ATP + Thiamin => TPP + AMP + H+ | cytosol | 2.7.6.2 | UOX71718.1 | -
1-Deoxy-D-xylulose-5-phosphate pyruvate-lyase (carboxylating) | Pyruvate + H+ + Glyceraldehyde3-phosphate => CO2 + 1-deoxy-D-xylulose5-phosphate | cytosol | 2.2.1.7 | UOX70846.1 | -
ATP:4-methyl-5-(2-hydroxyethyl)-thiazole 2-phosphotransferase | 4-Methyl-5--2-hydroxyethyl-thiazole + ATP => ADP + H+ + 4-Methyl-5--2-phosphoethyl-thiazole | cytosol | 2.7.1.50 | UOX69064.1 | -

Genes: UOX69063.1, UOX68242.1, UOX71718.1, UOX70846.1, UOX69064.1